Cardiolipin Biosynthesis CL(10:0/18:1(9Z)/18:1(9Z)/26:1(9Z)) (SMP0004979, PW005777)

Organism: Saccharomyces cerevisiae
Category: Metabolite Pathway / Metabolic

Summary:
The biosynthesis of cardiolipin (CL) begins in the endoplasmic reticulum. Glycerone phosphate interacts with an NADPH resulting in the release of NADP and glycerol 3-phosphate. Glycerol 3-phosphate reacts with glycerol-3-phosphate O-acyltransferase resulting in the release of 1-acyl-sn-glycerol 3-phosphate (lysophosphatidic acid or LysoPA). The resulting compound reacts with an acyl-CoA via lysophosphatidate acyltransferase, resulting in the release of a phosphatidic acid (PA or 1,2-diacyl-sn-glycerol 3-phosphate). Phosphatidic acid is transported to the mitochondrial outer membrane. Once in, it gets transported into the mitochondrial inner membrane. The phosphatidic acid reacts with cytidine triphosphate through a phosphatidate cytidyltransferase resulting in the release of a CDP-diacylglycerol (CDP-DG). The resulting compound reacts with a glycerol 3-phosphate through a CDP-diacylglycerol-glycerol-3-phosphate 3-phosphatidyltransferase resulting in the release of cytidine monophosphate and phosphatidylglycerophosphate (PGP). PGP reacts with phosphatidylglycerophosphatase GEP4 resulting in the release of phosphatidylglycerol (PG). PG reacts with a CDP-DG through a cardiolipin synthase resulting in the release of CL and cytidine monophosphate. Cardiolipin remodelling begins with the removal of an acyl chain to form 1-monolysocardiolipin (1-MLCL) via the lipase Cld1p. This is followed by the enzyme Taz1p transferring an acyl chain from a phospholipid (e.g. phosphatidylcholine) to reform cardiolipin.

Reactions and transport:
1. Hydrogen Ion + Glycerone phosphate + NADPH => NADP + Glycerol 3-phosphate
2. (2E)-Hexadecenoyl-CoA + Glycerol 3-phosphate => Coenzyme A + 1-palmitoylglycerol 3-phosphate; enzyme: Glycerol-3-phosphate O-acyltransferase (GPT2, SCT1)
3. Palmityl-CoA + 1-palmitoylglycerol 3-phosphate => Coenzyme A + PA(10:0/18:1(9Z)); enzyme: oleoyl-CoA: lysophosphatidate acyltransferase (LOA1, ALE1, TGL4, SLC1, TGL5)
4. Transport: PA(10:0/18:1(9Z)) [Mitochondrial Outer Membrane] => PA(10:0/18:1(9Z)) [Inner Membrane]; transporter: Ups1/Mdm35p heterodimer (UPS1, MDM35)
5. Transport: PA(10:0/18:1(9Z)) [Endoplasmic Reticulum] => PA(10:0/18:1(9Z)) [Mitochondrial Outer Membrane]; transporter: ERMES COMPLEX (MMM1, MDM12, MDM10, MDM34)
6. Cytidine triphosphate + Hydrogen Ion + PA(10:0/18:1(9Z)) => CDP-DG(10:0/18:1(9Z)) + Pyrophosphate; enzyme: Phosphatidate cytidylyltransferase (CDS1, TAM41); EC 2.7.7.41
7. CDP-DG(10:0/18:1(9Z)) + Glycerol 3-phosphate => Cytidine monophosphate + PGP(16:0/16:0) + Hydrogen Ion; enzyme: CDP-diacylglycerol--glycerol-3-phosphate 3-phosphatidyltransferase (PGS1); EC 2.7.8.5
8. Water + PGP(16:0/16:0) => PG(16:0/16:0) + Phosphate; enzyme: Phosphatidylglycerophosphatase GEP4, mitochondrial (GEP4); EC 3.1.3.27
9. CDP-DG(18:1(9Z)/26:1(9Z)) + PG(16:0/16:0) => Cytidine monophosphate + Hydrogen Ion + CL(10:0/18:1(9Z)/18:1(9Z)/26:1(9Z)); enzyme: Cardiolipin synthase (CMP-forming) (CRD1); EC 2.7.8.41
10. CL(10:0/18:1(9Z)/18:1(9Z)/26:1(9Z)) => CL(10:0/18:1(9Z)/18:1(9Z)/26:1(9Z)) (the change is not specified)
11. CL(10:0/18:1(9Z)/18:1(9Z)/26:1(9Z)) => 1-MLCL(0:0/10:0/18:1(9Z)/18:1(9Z)); enzyme: lipase Cldp1 (CENPK1137D_3078)
12. 1-MLCL(0:0/10:0/18:1(9Z)/18:1(9Z)) => 2-MLCL(10:0/18:1(9Z)/18:1(9Z)/0:0)
13. 2-MLCL(10:0/18:1(9Z)/18:1(9Z)/0:0) => 2-MLCL(10:0/18:1(9Z)/18:1(9Z)/0:0) (the change is not specified)
14. 2-MLCL(10:0/18:1(9Z)/18:1(9Z)/0:0) => CL(10:0/18:1(9Z)/18:1(9Z)/26:1(9Z)); enzyme: transacylase Taz1p (CENPK1137D_1833)

Proteins:
Glycerol-3-phosphate O-acyltransferase 2 (GPT2, P36148); Glycerol-3-phosphate O-acyltransferase 1 (SCT1, P32784); acyl-CoA:lyso-phospholipid acyltransferase (ALE1, Q08548); Probable 1-acyl-sn-glycerol-3-phosphate acyltransferase (SLC1, P33333); Lipase 4 (TGL4, P36165); Lysophosphatidic acid:oleoyl-CoA acyltransferase 1 (LOA1, Q06508); Lipase 5 (TGL5, Q12043); CDP-diacylglycerol--glycerol-3-phosphate 3-phosphatidyltransferase (PGS1, P25578); Phosphatidate cytidylyltransferase, mitochondrial (TAM41, P53230); Phosphatidylglycerophosphatase GEP4, mitochondrial (GEP4, P38812); Protein UPS1, mitochondrial (UPS1, Q05776); Mitochondrial distribution and morphology protein 34 (MDM34, P53083); Phosphatidate cytidylyltransferase (CDS1, P38221); Mitochondrial distribution and morphology protein 35 (MDM35, O60200); Maintenance of mitochondrial morphology protein 1 (MMM1, P41800); Mitochondrial distribution and morphology protein 10 (MDM10, P18409); Mitochondrial distribution and morphology protein 12 (MDM12, Q92328); Cardiolipin synthase (CMP-forming) (CRD1, Q07560); lipase Cldp1 (CENPK1137D_3078, N1P9W4); transacylase Taz1p (CENPK1137D_1833, N1NWI7)

Metabolites:
(2E)-Hexadecenoyl-CoA; 1-MLCL(0:0/10:0/18:1(9Z)/18:1(9Z)); 1-palmitoylglycerol 3-phosphate; 2-MLCL(10:0/18:1(9Z)/18:1(9Z)/0:0); CDP-DG(10:0/18:1(9Z)); CDP-DG(18:1(9Z)/26:1(9Z)); CL(10:0/18:1(9Z)/18:1(9Z)/26:1(9Z)); Coenzyme A; Cytidine monophosphate; Cytidine triphosphate; Glycerol 3-phosphate; Glycerone phosphate; Hydrogen Ion; NADP; NADPH; PA(10:0/18:1(9Z)); PG(16:0/16:0); PGP(16:0/16:0); Palmityl-CoA; Phosphate; Pyrophosphate; Water

References:
PMID 8196651, PMID 7961476, PMID 15210723, PMID 7476212, PMID 8789261, PMID 9169874, PMID 11544256, PMID 8196765, PMID 24374639, PMID 7608137, PMID 1332308, PMID 8972579, PMID 8203164